# Biosynthesis of nucleotide sugars - Chryseobacterium chendengshani
KEGG pathway cchn01250
Organism: Chryseobacterium chendengshani (Prokaryotes > Bacteria > Bacteroidota > Chryseobacterium)
Genes are placed on KEGG's reference pathway by orthology. The organism may not use every step.
Only part of this genome's gene assignments is listed here.
Class: Pathway map

Reactions:
* UDP-glucose <=> UDP-alpha-D-galactose (R00291, EC 5.1.3.2). Catalysed by UDP-glucose 4-epimerase: galE (K0U91_15840).

Modules complete in this genome:
* UDP-Galf biosynthesis, UDP-Glc => UDP-Galf (M01004)
